One subsystem of AGORA2 Streptococcus pneumoniae PCS70012, a genome-scale metabolic model of Streptococcus pneumoniae PCS70012, version 2.01: 52 reactions and 21 genes.

1. CDP-glycerol polyglycerophosphate glycerophosphotransferase
   N-Acetyl-beta-D-mannosaminyl-1,4-N-acetyl-D- glucosaminyldiphosphoundecaprenol + 45 CDPglycerol <-> 45 CMP + 45 H+ + Prenol-45n teichoic acid  (cytosol)

2. D-alanine-polyphosphoribitol ligase
   45 D-alanine + 45 ATP + Prenol-45n teichoic acid -> 45 AMP + 45 H2O + 45 Diphosphate + Prenol-45n teichoic acid-alanine substituted  (cytosol)
   Genes: PCS70012_RS13460 and PCS70012_RS13465 and PCS70012_RS13455 and PCS70012_RS13470

3. Teichoic acid D-alanine substituted export
   Peptidoglycan polymer (n-1 subunits) + Prenol-45n teichoic acid-alanine substituted <-> glycerol teichoic acid (n=45), linked, D-ala substituted + Undecaprenyl phosphate  (cytosol)

4. UDP-N-acetylglucosamine:undecaprenylphosphate N-acetylglucosamine -1-phosphate transferase, EC 2.7.8.33
   UDP-N-acetyl-alpha-D-glucosamine(2-) + Undecaprenyl phosphate -> UMP + Undecaprenyl diphospho N-acetyl-glucosamine  (cytosol)

5. Minor teichoic acid synthesis (n=30)
   H2O + 30 UDP-N-acetyl-D-galactosamine(2-) + 30 UDPglucose <-> minor teichoic acid (acetylgalactosamine glucose phosphate, n=30) + 30 UDP + 30 UMP  (cytosol)

6. phospho-N-acetylmuramoyl-pentapeptide-transferase (gamma-glutamate), EC 2.7.8.13
   UDP-N-acetylmuramoyl-L-alanyl-gamma-D-glutamyl-L-lysyl-D-alanyl-D-alanine + Undecaprenyl phosphate -> Undecaprenyl-diphospho-N-acetylmuramoyl-L-alanyl-gamma-D-glutamyl-L-lysyl-D-alanyl-D-alanine + UMP  (cytosol)
   Genes: PCS70012_RS10410

7. UDP-N-acetylglucosamine-N-acetylmuramyl-(pentapeptide)pyrophosphoryl-undecaprenol N-acetylglucosamine transferase, EC 2.4.1.227
   Undecaprenyl-diphospho-N-acetylmuramoyl-L-alanyl-gamma-D-glutamyl-L-lysyl-D-alanyl-D-alanine + UDP-N-acetyl-alpha-D-glucosamine(2-) -> H+ + Undecaprenyl-diphospho-N-acetylmuramoyl-(N-acetylglucosamine)-L-alanyl-gamma-D-glutamyl-L-lysyl-D-alanyl-D-alanine + UDP  (cytosol)
   Genes: PCS70012_RS08860

8. glutamine synthetase (uaaGgla), EC 6.3.1.2
   ATP + Ammonium + Undecaprenyl-diphospho-N-acetylmuramoyl-(N-acetylglucosamine)-L-alanyl-gamma-D-glutamyl-L-lysyl-D-alanyl-D-alanine -> ADP + H+ + phosphate + Undecaprenyl-diphospho-N-acetylmuramoyl-(N-acetylglucosamine)-L-alanyl-D-isoglutaminyl-L-lysyl-D-alanyl-D-alanine  (cytosol)
   Genes: PCS70012_RS09700

9. phospho-N-acetylmuramoyl-pentapeptide-transferase (meso-2,6-diaminopimelate), EC 2.7.8.13
   Undecaprenyl phosphate + UDP-N-acetylmuramoyl-L-alanyl-D-glutamyl-meso-2,6-diaminopimeloyl-D-alanyl-D-alanine -> Undecaprenyl-diphospho-N-acetylmuramoyl-L-alanyl-D-glutamyl-meso-2,6-diaminopimeloyl-D-alanyl-D-alanine + UMP  (cytosol)
   Genes: PCS70012_RS10410

10. UDP-N-acetylglucosamine-N-acetylmuramyl-(pentapeptide)pyrophosphoryl-undecaprenol N-acetylglucosamine transferase, EC 2.4.1.227
   UDP-N-acetyl-alpha-D-glucosamine(2-) + Undecaprenyl-diphospho-N-acetylmuramoyl-L-alanyl-D-glutamyl-meso-2,6-diaminopimeloyl-D-alanyl-D-alanine -> H+ + Undecaprenyl-diphospho-N-acetylmuramoyl-(N-acetylglucosamine)-L-ala-D-glu-meso-2,6-diaminopimeloyl-D-ala-D-ala + UDP  (cytosol)
   Genes: PCS70012_RS08860

11. glutamine synthetase (uaagmda), EC 6.3.1.2
   ATP + Ammonium + Undecaprenyl-diphospho-N-acetylmuramoyl-(N-acetylglucosamine)-L-ala-D-glu-meso-2,6-diaminopimeloyl-D-ala-D-ala -> ADP + H+ + phosphate + Undecaprenyl-diphospho-N-acetylmuramoyl-(N-acetylglucosamine)-L-alanyl-D-glutaminyl-meso-2,6-diaminopimeloyl-D-alanyl-D-alanine  (cytosol)
   Genes: PCS70012_RS09700

12. Peptidoglycan subunit synthesis
   Peptidoglycan polymer (n-1 subunits) + H+ + Undecaprenyl-diphospho-N-acetylmuramoyl-(N-acetylglucosamine)-L-ala-D-glu-meso-2,6-diaminopimeloyl-D-ala-D-ala -> Peptidoglycan polymer (n subunits) + CO2 + Undecaprenyl diphosphate  (cytosol)
   Genes: PCS70012_RS12710 or PCS70012_RS13810 or PCS70012_RS10245

13. undecaprenyl-diphosphatase, EC 3.6.1.27
   H2O + Undecaprenyl diphosphate -> H+ + phosphate + Undecaprenyl phosphate  (cytosol)
   Genes: PCS70012_RS09860

14. Teichoic acid glucose substituted export
   Peptidoglycan polymer (n-1 subunits) + Prenol-45n teichoic acid-glucose substituted <-> glycerol teichoic acid (n=45), linked, glucose substituted + Undecaprenyl phosphate  (cytosol)

15. Teichoic acid unsubstituted export
   Peptidoglycan polymer (n-1 subunits) + Prenol-45n teichoic acid <-> glycerol teichoic acid (n=45), linked, unsubstituted + Undecaprenyl phosphate  (cytosol)

16. Polyglycerol-phosphate alpha-glucosyltransferase
   Prenol-45n teichoic acid + 45 UDPglucose <-> 45 H+ + Prenol-45n teichoic acid-glucose substituted + 45 UDP  (cytosol)

17. glucosamine-1-phosphate N-acetyltransferase, EC 2.3.1.157
   Acetyl-CoA + D-Glucosamine 1-phosphate -> N-Acetyl-D-glucosamine 1-phosphate + CoA + H+  (cytosol)
   Genes: 1159085.3.861_5_4.peg

18. glutamine synthetase (uaaAgld), EC 6.3.1.2
   ATP + Ammonium + Undecaprenyl-diphospho-N-acetylmuramoyl-(N-acetylglucosamine)-L-alanyl-D-glutamyl-L-lysyl-D-alanyl-D-alanine -> ADP + H+ + phosphate + Undecaprenyl-diphospho-N-acetylmuramoyl-(N-acetylglucosamine)-L-alanyl-D-glutaminyl-L-lysyl-D-alanyl-D-alanine  (cytosol)
   Genes: PCS70012_RS09700

19. Hexadecanoyl(palmitoyl)-glycerol-3-phosphate O-acyltransferase
   Glycerol 3-phosphate + fa6coa,Iso-C16:0 CoA Isohexadecanoyl-CoA <-> 1-hexadecanoyl-sn-glycerol 3-phosphate + CoA  (cytosol)
   Genes: PCS70012_RS08140 and PCS70012_RS11770

20. isoheptadecanoyl-UDP-glucosyltransferase (monoglucosyl)
   1,2-Diisoheptadecanoyl-sn-glycerol + UDPglucose <-> H+ + Monoglucosyl-1,2 diisoheptadecanoylglycerol + UDP  (cytosol)

21. isoheptadecanoyl-UDP-glucosyltransferase (diglucosyl)
   Monoglucosyl-1,2 diisoheptadecanoylglycerol + UDPglucose <-> Diglucosyl-1,2 diisoheptadecanoylglycerol + H+ + UDP  (cytosol)

22. isoheptadecanoyl-lipoteichoic acid synthesis (n=24), linked, unsubstituted, EC 2.7.8.12
   24 CDPglycerol + Diglucosyl-1,2 diisoheptadecanoylglycerol <-> 24 CMP + 24 H+ + Isoheptadecanoyllipoteichoic acid (n=24), linked, unsubstituted  (cytosol)

23. Isoheptadecanoyl-lipoteichoic acid synthesis n=24 linked glucose substituted
   Isoheptadecanoyllipoteichoic acid (n=24), linked, unsubstituted + 24 UDPglucose <-> 24 H+ + Isoheptadecanoyllipoteichoic acid (n=24), linked, glucose substituted + 24 UDP  (cytosol)

24. Isoheptadecanoyl-lipoteichoic acid synthesis n=24 unlinked D-alanine substituted
   24 D-alanine + 24 ATP + Isoheptadecanoyllipoteichoic acid (n=24), linked, unsubstituted -> 24 AMP + 24 H2O + Isoheptadecanoyllipoteichoic acid (n=24), linked, D-alanine substituted + 24 Diphosphate  (cytosol)
   Genes: PCS70012_RS13470

25. isoheptadecanoyl-lipoteichoic acid synthesis (n=24), linked, N-acetylglucosamine substituted, EC 2.7.8.-
   Isoheptadecanoyllipoteichoic acid (n=24), linked, unsubstituted + 24 UDP-N-acetyl-alpha-D-glucosamine(2-) <-> 24 H+ + Isoheptadecanoyllipoteichoic acid (n=24), linked, N-acetyl-D-glucosamine + 24 UDP  (cytosol)

26. phosphoglucosamine mutase, EC 5.4.2.10
   D-Glucosamine 1-phosphate <-> D-Glucosamine 6-phosphate  (cytosol)
   Genes: 1159085.3.337_3.peg

27. Stearoyl-glycerol-3-phosphate O-acyltransferase
   Glycerol 3-phosphate + Stearoyl-CoA (n-C18:0CoA) -> 1-octadecanoyl-sn-glycerol 3-phosphate + CoA  (cytosol)
   Genes: PCS70012_RS08140 and PCS70012_RS11770

28. Stearoyl-UDP-glucosyltransferase monoglucosyl
   1,2-Diacyl-sn-glycerol (dioctadecanoyl, n-C18:0) + UDPglucose -> H+ + Monoglucosyl-1,2 distearoylglycerol + UDP  (cytosol)

29. Stearoyl-UDP-glucosyltransferase diglucosyl
   Monoglucosyl-1,2 distearoylglycerol + UDPglucose -> Diglucosyl-1,2 distearoylglycerol + H+ + UDP  (cytosol)

30. stearoyl-lipoteichoic acid synthesis (n=24), linked, unsubstituted, EC 2.7.8.12
   24 CDPglycerol + Diglucosyl-1,2 distearoylglycerol <-> 24 CMP + 24 H+ + Stearoyllipoteichoic acid (n=24), linked, unsubstituted  (cytosol)

31. Stearoyl-lipoteichoic acsd synthesis n=24 linked glucose substituted
   Stearoyllipoteichoic acid (n=24), linked, unsubstituted + 24 UDPglucose <-> 24 H+ + Stearoyllipoteichoic acid (n=24), linked, glucose substituted + 24 UDP  (cytosol)

32. Stearoyl-lipoteichoic acid synthesis n=24 unlinked D-alanine substituted
   24 D-alanine + 24 ATP + Stearoyllipoteichoic acid (n=24), linked, unsubstituted -> 24 AMP + 24 H2O + 24 Diphosphate + Stearoyllipoteichoic acid (n=24), linked, D-alanine substituted  (cytosol)
   Genes: PCS70012_RS13470

33. stearoyl-lipoteichoic acid synthesis (n=24), linked, N-acetylglucosamine substituted, EC 2.7.8.-
   Stearoyllipoteichoic acid (n=24), linked, unsubstituted + 24 UDP-N-acetyl-alpha-D-glucosamine(2-) <-> 24 H+ + Stearoyllipoteichoic acid (n=24), linked, N-acetyl-D-glucosamine + 24 UDP  (cytosol)

34. Tetradecanoyl-CoA(myristoyl)-glycerol-3-phosphate O-acyltransferase
   Glycerol 3-phosphate + Tetradecanoyl-CoA (n-C14:0CoA) <-> 1-tetradecanoyl-sn-glycerol 3-phosphate + CoA  (cytosol)
   Genes: PCS70012_RS11770 and PCS70012_RS08140

35. DTDP-4-Dehydrorhamnose 3, 5-Epimerase, EC 5.1.3.13
   dTDP-4-dehydro-6-deoxy-alpha-D-glucose(2-) -> dTDP-4-dehydro-6-deoxy-L-mannose(2-)  (cytosol)
   Genes: PCS70012_RS10280

36. anteisoheptadecanoyl-lipoteichoic acid synthesis (n=24), linked, unsubstituted, EC 2.7.8.12
   24 CDPglycerol + Diglucosyl-1,2 dianteisoheptadecanoylglycerol <-> Anteisoheptadecanoyllipoteichoic acid (n=24), linked, unsubstituted + 24 CMP + 24 H+  (cytosol)

37. Anteisoheptadecanoyl-lipoteichoic acid synthesis n=24 linked glucose substituted
   Anteisoheptadecanoyllipoteichoic acid (n=24), linked, unsubstituted + 24 UDPglucose <-> Anteisoheptadecanoyllipoteichoic acid (n=24), linked, glucose substituted + 24 H+ + 24 UDP  (cytosol)

38. Anteisoheptadecanoyl-lipoteichoic acid synthesis n=24 unlinked D-alanine substituted
   Anteisoheptadecanoyllipoteichoic acid (n=24), linked, unsubstituted + 24 D-alanine + 24 ATP -> Anteisoheptadecanoyllipoteichoic acid (n=24), linked, D-alanine substituted + 24 AMP + 24 H2O + 24 Diphosphate  (cytosol)
   Genes: PCS70012_RS13470

39. anteisoheptadecanoyl-lipoteichoic acid synthesis (n=24), linked, N-acetylglucosamine substituted, EC 2.7.8.-
   Anteisoheptadecanoyllipoteichoic acid (n=24), linked, unsubstituted + 24 UDP-N-acetyl-alpha-D-glucosamine(2-) <-> Anteisoheptadecanoyllipoteichoic acid (n=24), linked, N-acetyl-D-glucosamine + 24 H+ + 24 UDP  (cytosol)

40. Myristoyl-lipoteichoic acid synthesis n=24 unlinked D-alanine substituted
   24 D-alanine + 24 ATP + Myristoyllipoteichoic acid (n=24), linked, unsubstituted -> 24 AMP + 24 H2O + Myristoyllipoteichoic acid (n=24), linked, D-alanine substituted + 24 Diphosphate  (cytosol)
   Genes: PCS70012_RS13470

41. Palmitoyl-lipoteichoic acid synthesis n=24 unlinked D-alanine substituted
   24 D-alanine + 24 ATP + Palmitoyllipoteichoic acid (n=24), linked, unsubstituted -> 24 AMP + 24 H2O + Palmitoyllipoteichoic acid (n=24), linked, D-alanine substituted + 24 Diphosphate  (cytosol)
   Genes: PCS70012_RS13470

42. Anteisopentadecanoyl-lipoteichoic acid synthesis n=24 unlinked D-alanine substituted
   Anteisopentadecanoyllipoteichoic acid (n=24), linked, unsubstituted + 24 D-alanine + 24 ATP -> Anteisopentadecanoyllipoteichoic acid (n=24), linked, D-alanine substituted + 24 AMP + 24 H2O + 24 Diphosphate  (cytosol)
   Genes: PCS70012_RS13470

43. Isotetradecanoyl-lipoteichoic acid synthesis n=24 unlinked D-alanine substituted
   24 D-alanine + 24 ATP + Isotetradecanoyllipoteichoic acid (n=24), linked, unsubstituted -> 24 AMP + 24 H2O + Isotetradecanoyllipoteichoic acid (n=24), linked, D-alanine substituted + 24 Diphosphate  (cytosol)
   Genes: PCS70012_RS13470

44. Isopentadecanoyl-lipoteichoic acid synthesis n=24 unlinked D-alanine substituted
   24 D-alanine + 24 ATP + Isopentadecanoyllipoteichoic acid (n=24), linked, unsubstituted -> 24 AMP + 24 H2O + Isopentadecanoyllipoteichoic acid (n=24), linked, D-alanine substituted + 24 Diphosphate  (cytosol)
   Genes: PCS70012_RS13470

45. Isohexadecanoyl-lipoteichoic acid synthesis n=24 unlinked D-alanine substituted
   24 D-alanine + 24 ATP + Isohexadecanoyllipoteichoic acid (n=24), linked, unsubstituted -> 24 AMP + 24 H2O + Isohexadecanoyllipoteichoic acid (n=24), linked, D-alanine substituted + 24 Diphosphate  (cytosol)
   Genes: PCS70012_RS13470

46. UDP-N-acetylenolpyruvoylglucosamine reductase, EC 1.1.1.158
   H+ + NADPH + UDP-N-acetyl-3-O-(1-carboxyvinyl)-D-glucosamine -> NADP+ + UDP-N-acetylmuramate  (cytosol)
   Genes: PCS70012_RS05710

47. UDP-N-acetylmuramoyl-L-alanine synthetase, EC 6.3.2.8
   L-alanine + ATP + UDP-N-acetylmuramate -> ADP + H+ + phosphate + UDP-N-acetylmuramoyl-L-alanine  (cytosol)
   Genes: PCS70012_RS05110

48. UDP-N-acetylmuramoyl-L-alanyl-D-glutamate synthetase, EC 6.3.2.9
   ATP + D-Glutamate + UDP-N-acetylmuramoyl-L-alanine -> ADP + H+ + phosphate + UDP-N-acetylmuramoyl-L-alanyl-D-glutamate  (cytosol)
   Genes: PCS70012_RS08865

49. UDP-N-acetylmuramoyl-L-alanyl-D-glutamyl-meso-2,6-diaminopimelate synthetase, EC 6.3.2.13
   meso-2,6-Diaminoheptanedioate + ATP + UDP-N-acetylmuramoyl-L-alanyl-D-glutamate -> ADP + H+ + phosphate + UDP-N-acetylmuramoyl-L-alanyl-D-gamma-glutamyl-meso-2,6-diaminopimelate  (cytosol)

50. UDP-N-acetylmuramoyl-L-alanyl-D-glutamyl-meso-2,6-diaminopimeloyl-D-alanyl-D-alanine synthetase, EC 6.3.2.15
   D-Alanyl-D-alanine + ATP + UDP-N-acetylmuramoyl-L-alanyl-D-gamma-glutamyl-meso-2,6-diaminopimelate -> ADP + H+ + phosphate + UDP-N-acetylmuramoyl-L-alanyl-D-glutamyl-meso-2,6-diaminopimeloyl-D-alanyl-D-alanine  (cytosol)

51. Undecaprenyl diphosphate synthase, EC 2.5.1.31
   Farnesyl diphosphate + 8 Isopentenyl diphosphate -> 8 Diphosphate + Undecaprenyl diphosphate  (cytosol)
   Genes: PCS70012_RS10735

52. URFGTT, EC 2.1.1.-
   2-Octaprenyl-6-methoxy-1,4-benzoquinone + S-Adenosyl-L-methionine -> 2-Octaprenyl-3-methyl-6-methoxy-1,4-benzoquinone + S-Adenosyl-L-homocysteine + H+  (cytosol)
   Genes: 1159085.3.319_13.peg

Genes: PCS70012_RS13460, PCS70012_RS13465, PCS70012_RS13455, PCS70012_RS13470, 1159085.3.861_5_4.peg, PCS70012_RS09700, PCS70012_RS08140, PCS70012_RS11770, PCS70012_RS10410, PCS70012_RS12710, PCS70012_RS13810, PCS70012_RS10245, 1159085.3.337_3.peg, PCS70012_RS10280, PCS70012_RS08860, PCS70012_RS08865, PCS70012_RS05110, PCS70012_RS05710, PCS70012_RS09860, PCS70012_RS10735, 1159085.3.319_13.peg

Subsystem: Cell wall biosynthesis